A KEGG organism pathway
Organism: Streptomyces sp. CCM_MD2014 (Prokaryotes > Bacteria > Actinomycetota > Streptomyces)
Projected from a reference pathway through KEGG orthologs, so not all of it need apply to this organism.

Reaction sequence 1 (genes listed for only part of it):
Step 1: Geranylgeranyl diphosphate => Prephytoene diphosphate. 2 Geranylgeranyl diphosphate <=> Diphosphate + Prephytoene diphosphate (R02065, EC 2.5.1.32). Catalysed by 15-cis-phytoene synthase: NI25_35280, NI25_04635, NI25_03590.
Step 2: Prephytoene diphosphate => 15-cis-Phytoene. Prephytoene diphosphate <=> Diphosphate + 15-cis-Phytoene (R04218, EC 2.5.1.32). Catalysed by 15-cis-phytoene synthase: NI25_35280, NI25_04635, NI25_03590.
Step 3: 15-cis-Phytoene => 15,9'-dicis-Phytofluene. Reaction R09653. No gene is listed for this step.
Step 4: 15,9'-dicis-Phytofluene => 9,15,9'-tricis-zeta-Carotene. Reaction R09654. No gene is listed for this step.
Step 5: 9,15,9'-tricis-zeta-Carotene => 9,9'-dicis-zeta-Carotene. Reaction R09655. No gene is listed for this step.
Step 6: 9,9'-dicis-zeta-Carotene => 7,9,9'-tricis-Neurosporene. Reaction R09656. No gene is listed for this step.
Step 7: 7,9,9'-tricis-Neurosporene => 7,9,7',9'-tetracis-Lycopene. Reaction R09658. No gene is listed for this step.
Step 8: 7,9,7',9'-tetracis-Lycopene => Lycopene. Reaction R07512. No gene is listed for this step.
Step 9: From the product of step 2: 15-cis-Phytoene => all-trans-Phytofluene. 15-cis-Phytoene + Acceptor <=> all-trans-Phytofluene + Reduced acceptor (R09692, EC 1.3.99.28, 1.3.99.29, 1.3.99.31). Catalysed by phytoene desaturase: NI25_35275, NI25_03585.
Step 10: all-trans-Phytofluene => all-trans-zeta-Carotene. all-trans-Phytofluene + Acceptor <=> all-trans-zeta-Carotene + Reduced acceptor (R04787, EC 1.3.99.28, 1.3.99.29, 1.3.99.31). Catalysed by phytoene desaturase: NI25_35275, NI25_03585.
Step 11: all-trans-zeta-Carotene => all-trans-Neurosporene. all-trans-zeta-Carotene + Reduced acceptor + Oxygen <=> all-trans-Neurosporene + 2 H2O + Acceptor (R04798, EC 1.3.99.26, 1.3.99.28, 1.3.99.31). Catalysed by phytoene desaturase: NI25_35275, NI25_03585.
Step 12: all-trans-Neurosporene => Lycopene. all-trans-Neurosporene + Reduced acceptor + Oxygen <=> Lycopene + Acceptor + 2 H2O (R04800, EC 1.3.99.26, 1.3.99.31). Catalysed by phytoene desaturase: NI25_35275, NI25_03585.

Reaction sequence 2 (genes listed for only part of it):
Step 1: Lycopene <=> gamma-Carotene (R05341, EC 5.5.1.19). Catalysed by lycopene beta-cyclase: NI25_35270, NI25_03610.
Step 2: gamma-Carotene <=> beta-Carotene (R03824, EC 5.5.1.19). Catalysed by lycopene beta-cyclase: NI25_35270, NI25_03610.
Step 3: beta-Carotene => beta-Cryptoxanthin. Reaction R07558. No gene is listed for this step.
Step 4: beta-Cryptoxanthin => Zeaxanthin. Reaction R07559. No gene is listed for this step.

Further reactions:
  delta-Carotene <=> alpha-Carotene (R06962, EC 5.5.1.19). Catalysed by lycopene beta-cyclase: NI25_35270, NI25_03610.
  Prephytoene diphosphate => 15-cis-Phytoene. Prephytoene diphosphate <=> all-trans-Phytoene + Diphosphate (R07270, EC 2.5.1.32). Catalysed by 15-cis-phytoene synthase: NI25_35280, NI25_04635, NI25_03590.
  all-trans-Neurosporene <=> beta-Zeacarotene (R04801, EC 5.5.1.19). Catalysed by lycopene beta-cyclase: NI25_35270, NI25_03610.
  beta-Zeacarotene <=> 7,8-Dihydro-beta-carotene (R07856, EC 5.5.1.19). Catalysed by lycopene beta-cyclase: NI25_35270, NI25_03610.
  gamma-Carotene => Chlorobactene. gamma-Carotene + 2 Acceptor <=> Chlorobactene + 2 Reduced acceptor (R07541, EC 1.3.99.39). Catalysed by carotenoid phi-ring synthase / carotenoid chi-ring synthase: NI25_35260, NI25_03600.
  beta-Carotene => beta-Isorenieratene. beta-Carotene + 2 Acceptor <=> beta-Isorenieratene + 2 Reduced acceptor (R07857, EC 1.3.99.39). Catalysed by carotenoid phi-ring synthase / carotenoid chi-ring synthase: NI25_35260, NI25_03600.
  beta-Isorenieratene => Isorenieratene. beta-Isorenieratene + 2 Acceptor <=> Isorenieratene + 2 Reduced acceptor (R07858, EC 1.3.99.39). Catalysed by carotenoid phi-ring synthase / carotenoid chi-ring synthase: NI25_35260, NI25_03600.

Name of this pathway: Carotenoid biosynthesis - Streptomyces sp. CCM_MD2014
KEGG pathway strd00906
Class: Metabolism > Metabolism of terpenoids and polyketides

Modules complete in this genome:
  Lycopene biosynthesis, geranylgeranyl-PP => lycopene (M00097)
